AGORA2 Streptococcus mutans TCI 78: Glutamate metabolism
Organism: Streptococcus mutans TCI 78
6 reactions and 11 genes.

1. D-Glutamate hydro-lyase (cyclizing) (GLUHL)
   D-Glutamate <=> 5-Oxo-D-proline + Water  (cytosol)
   Genes: pheA [WP_002264791.1] or K5C_RS0103515

2. glutamate racemase (GLUR), EC 5.1.1.3
   D-Glutamate <=> L-glutamate  (cytosol)
   Genes: (racE [WP_002264058.1] or K5C_RS0107730) or I6L88_RS05240 [WP_002261952.1]
   MetaNetX MNXR31606

3. ATP:L-glutamate 1-phosphotransferase (G1PT)
   ATP + L-glutamate + proton <=> ADP + L-Glutamyl 1-phosphate  (cytosol)
   Genes: WP_002262488.1 or K5C_RS0101610

4. Glutamine Synthetase (GLNS), EC 6.3.1.2
   ATP + L-glutamate + Ammonium => ADP + L-glutamine + proton + hydrogenphosphate  (cytosol)
   Genes: K5C_RS0101625
   Rhea 16172; KEGG R00253; MetaNetX MNXR100024

5. L-Glutamate:NADP+ oxidoreductase (transaminating) (GLUOX), EC 1.4.1.13
   2 L-glutamate + Nicotinamide adenine dinucleotide phosphate <=> 2-Oxoglutarate + L-glutamine + proton + Nicotinamide adenine dinucleotide phosphate - reduced  (cytosol)
   Genes: unknown gene and (K5C_RS0101630 or K5C_RS0101635)
   MetaNetX MNXR31609

6. glutamate dehydrogenase (NADP) (GLUDy), EC 1.4.1.4
   L-glutamate + Water + Nicotinamide adenine dinucleotide phosphate <=> 2-Oxoglutarate + proton + Nicotinamide adenine dinucleotide phosphate - reduced + Ammonium  (cytosol)
   Genes: K5C_RS0104075
   MetaNetX MNXR82980